Path2Models BMID000000142242: Biosynthesis of ansamycins
Organism: Streptococcus pneumoniae serotype 1 (strain INV104)
1 reaction and 3 genes.
The model assigns no subsystems; reactions are grouped by the KEGG pathway of their KEGG reaction, so a group may be only a fragment of its pathway. Arrows are two-way because the pipeline did not curate directions.

reaction | equation | compartment | EC | gene rule | PMID
sedoheptulose-7-phosphate:D-glyceraldehyde-3-phosphate glycolaldehydetransferase | sedoheptulose 7-phosphate(2-) + 1-deoxy-1-imino-D-erythrose 4-phosphate ⇌ 3-amino-3-deoxy-D-fructose 6-phosphate + D-ribose 5-phosphate | intracellular | 2.2.1.-, 2.2.1.1 | INV104_17480 or INV104_18360 or INV104_18370 | -